Pathway: Ether lipid metabolism - Shigella flexneri Shi06HN006 (serotype Yv)
KEGG pathway sfs00565
Organism: Shigella flexneri Shi06HN006 (serotype Yv) (Prokaryotes > Bacteria > Enterobacteria > Shigella)
The steps and any description are KEGG's general ones. This genome's genes are matched to them by orthology.
Class: Metabolism > Lipid metabolism

## Reactions
* O-1-Alk-1-enyl-2-acyl-sn-glycero-3-phosphoethanolamine => 1-(1-Alkenyl)-sn-glycero-3-phosphoethanolamine. O-1-Alk-1-enyl-2-acyl-sn-glycero-3-phosphoethanolamine + H2O <=> 1-(1-Alkenyl)-sn-glycero-3-phosphoethanolamine + Carboxylate (R07379, EC 3.1.1.4). Catalysed by phospholipase A1/A2: SFyv_5626.
* 1-Radyl-2-acyl-sn-glycero-3-phosphocholine => 1-Organyl-2-lyso-sn-glycero-3-phosphocholine. 1-Radyl-2-acyl-sn-glycero-3-phosphocholine + H2O <=> 1-Organyl-2-lyso-sn-glycero-3-phosphocholine + Carboxylate (R07387, EC 3.1.1.4). Catalysed by phospholipase A1/A2: SFyv_5626.
